small_ecoli (biosustain/incawrapper): Anaplerotic Reactions
Organism: Escherichia coli str. K-12 substr. MG1655
8 reactions and 10 genes.

- Isocitrate → Glyoxylate + Succinate in the cytosol. Isocitrate lyase (EC 4.1.3.1), encoded by aceA [b4015].
- Acetyl-CoA + Glyoxylate + H2O → CoA + H+ + L-Malate in the cytosol. Malate synthase (EC 2.3.3.9), encoded by aceB [b4014] or glcB [b2976].
- L-Malate + NAD+ → CO2 + NADH + Pyruvate in the cytosol. Malic enzyme (NAD) (EC 1.1.1.38, 1.1.1.39), encoded by maeA [b1479].
- L-Malate + NADP+ → CO2 + NADPH + Pyruvate in the cytosol. Malic enzyme (NADP) (EC 1.1.1.40), encoded by maeB [b2463].
- H2O + Diphosphate → 2 H+ + 2 Phosphate in the cytosol. Inorganic diphosphatase (EC 3.6.1.1), encoded by umpG [b2744] or ppa [b4226] or ppx [b2502].
- H2O + Inorganic triphosphate → Phosphate + Diphosphate in the cytosol. Inorganic triphosphatase (EC 3.6.1.25), encoded by ppx [b2502] or umpG [b2744].
- CO2 + H2O + Phosphoenolpyruvate → 2 H+ + Oxaloacetate + Phosphate in the cytosol. Phosphoenolpyruvate carboxylase (EC 4.1.1.31), encoded by ppc [b3956].
- ATP + H+ + Oxaloacetate → ADP + CO2 + Phosphoenolpyruvate in the cytosol. Phosphoenolpyruvate carboxykinase (EC 4.1.1.49), encoded by pck [b3403].